Arginine and Proline Metabolism in an organism that the file does not name
Subsystem of Halo_GEM_v2 (Halo-GEM), a genome-scale metabolic model of an organism that the file does not name. It holds 34 reactions and 38 genes.

- H+ + S-Adenosyl-L-methionine → CO2 + S-Adenosylmethioninamine in the cytosol. Adenosylmethionine decarboxylase (EC 4.1.1.50), encoded by TD01GL002920. Rhea 15981, 15982; KEGG R00178; MetaNetX MNXR95455.
- Putrescine + S-Adenosylmethioninamine → 5-Methylthioadenosine + H+ + Spermidine in the cytosol. Spermidine synthase (EC 2.5.1.16), encoded by TD01GL003638. Rhea 12721, 12722; KEGG R01920; MetaNetX MNXR95860.
- 5-Methylthioadenosine + H2O → Adenine + 5-Methylthio-D-ribose in the cytosol. Methylthioadenosine nucleosidase (EC 3.2.2.16, 3.2.2.9), encoded by TD01GL001901. Rhea 13617, 13618; KEGG R01401; MetaNetX MNXR101744.
- ATP + Reduced glutathione + Spermidine → ADP + Phosphate + Glutathionylspermidine + H+ in the cytosol. Glutathionylspermidine synthetase (EC 6.3.1.8, 6.3.1.9), encoded by TD01GL000484. Rhea 21272, 21273; KEGG R01917; MetaNetX MNXR100438.
- H2O + Glutathionylspermidine → Reduced glutathione + Spermidine in the cytosol. Glutathionylspermidine amidase (EC 3.5.1.-, 3.5.1.78), encoded by TD01GL000484. Rhea 17173, 17174; KEGG R01918; MetaNetX MNXR100437.
- Acetyl-CoA + Spermidine → Coenzyme A + N8-Acetylspermidine + H+ in the cytosol. Spermidine acetyltransferase (N8) (EC 2.3.1.57, 2.6.1.29), encoded by TD01GL000857. Rhea 28270, 28271; MetaNetX MNXR104492.
- Acetyl-CoA + Spermidine → Coenzyme A + N1-Acetylspermidine + H+ in the cytosol. Spermidine acetyltransferase (EC 2.3.1.57), encoded by TD01GL000857. Rhea 28150, 28151; MetaNetX MNXR104491.
- 1,5-Diaminopentane + S-Adenosylmethioninamine → 5-Methylthioadenosine + N-3-aminopropyl-1,5-diaminopentane + H+ in the cytosol. Aminopropylcadaverine synthase (EC 2.5.1.-, 2.5.1.16), encoded by TD01GL003638. Rhea 33387, 33388; KEGG R08359; MetaNetX MNXR95867.
- L-Arginine + H+ → Agmatine + CO2 in the periplasm. Arginine decarboxylase (EC 4.1.1.19), encoded by TD01GL003171. Rhea 17641, 17642; KEGG R00566; MetaNetX MNXR95940.
- 2-Oxoglutarate + 4-Aminobutanoate → L-Glutamate + Succinic semialdehyde in the cytosol. 4-aminobutyrate transaminase (EC 2.6.1.19), encoded by TD01GL003508 or TD01GL003369. Rhea 23352, 23353; KEGG R01648; MetaNetX MNXR95186.
- 2-Oxoglutarate + N2-Acetyl-L-ornithine ⇌ N-Acetyl-L-glutamate 5-semialdehyde + L-Glutamate in the cytosol. Acetylornithine transaminase (EC 2.6.1.11), encoded by TD01GL003508 or TD01GL002787 or TD01GL003369. Rhea 18049, 18050; KEGG R02283; MetaNetX MNXR95388.
- Phosphate + N-Acetyl-L-glutamate 5-semialdehyde + Nicotinamide adenine dinucleotide phosphate ⇌ N-Acetyl-L-glutamyl 5-phosphate + Nicotinamide adenine dinucleotide phosphate - reduced + H+ in the cytosol. N-acetyl-g-glutamyl-phosphate reductase (EC 1.2.1.38), encoded by TD01GL003795. Rhea 21588, 21589; KEGG R03443; MetaNetX MNXR95530.
- ATP + L-Glutamate → ADP + L-Glutamate 5-phosphate in the cytosol. Glutamate 5-kinase (EC 2.7.2.11), encoded by TD01GL000301. Rhea 14877, 14878; KEGG R00239; MetaNetX MNXR100277.
- L-Glutamate 5-phosphate + Nicotinamide adenine dinucleotide phosphate - reduced + H+ → Phosphate + L-Glutamate 5-semialdehyde + Nicotinamide adenine dinucleotide phosphate in the cytosol. Glutamate-5-semialdehyde dehydrogenase (EC 1.2.1.41), encoded by TD01GL001559. Rhea 19541, 19542; KEGG R03313; MetaNetX MNXR99896.
- Acetyl-CoA + L-Glutamate → N-Acetyl-L-glutamate + Coenzyme A + H+ in the cytosol. N-acetylglutamate synthase (EC 2.3.1.1), encoded by TD01GL002291 or TD01GL000771. Rhea 24292, 24293; KEGG R00259; MetaNetX MNXR95259.
- H2O + Nicotinamide adenine dinucleotide + Succinic semialdehyde → Nicotinamide adenine dinucleotide - reduced + 2 H+ + Succinate in the cytosol. Succinate-semialdehyde dehydrogenase (NAD) (EC 1.2.1.16, 1.2.1.24), encoded by TD01GL002821. Rhea 13217, 13218; KEGG R00713; MetaNetX MNXR104540.
- H2O + Nicotinamide adenine dinucleotide phosphate + Succinic semialdehyde → Nicotinamide adenine dinucleotide phosphate - reduced + 2 H+ + Succinate in the cytosol. Succinate-semialdehyde dehydrogenase (NADP) (EC 1.2.1.16, 1.2.1.79), encoded by TD01GL002451 or TD01GL002821 or TD01GL003370 or TD01GL002048. Rhea 13213, 13214; KEGG R00714; MetaNetX MNXR104541.
- Nicotinamide adenine dinucleotide - reduced + H+ + Succinic semialdehyde ⇌ Gamma-hydroxybutyrate + Nicotinamide adenine dinucleotide in the cytosol. Gamma-hydroxybutyrate dehydrogenase (NADH) (EC 1.1.1.61), encoded by TD01GL002193. Rhea 23948, 23949; KEGG R01644; MetaNetX MNXR100140.
- H2O + N2-Acetyl-L-ornithine → Acetate + Ornithine in the cytosol. Acetylornithine deacetylase (EC 3.5.1.14, 3.5.1.16), encoded by TD01GL000263. Rhea 15941, 15942; KEGG R00669; MetaNetX MNXR95377.
- Carbamoyl phosphate + Ornithine ⇌ Phosphate + L-Citrulline + H+ in the cytosol. Ornithine carbamoyltransferase (EC 2.1.3.3), encoded by TD01GL001264. Rhea 19513, 19514; KEGG R01398; MetaNetX MNXR102137.
- ATP + L-Aspartate + L-Citrulline → AMP + N(omega)-(L-Arginino)succinate + Diphosphate + H+ in the cytosol. Argininosuccinate synthase (EC 6.3.4.5), encoded by TD01GL002036. Rhea 10932, 10933; KEGG R01954; MetaNetX MNXR95949.
- N(omega)-(L-Arginino)succinate ⇌ L-Arginine + Fumarate in the cytosol. Argininosuccinate lyase (EC 4.3.2.1), encoded by TD01GL003705. Rhea 24020, 24021; KEGG R01086; MetaNetX MNXR95948.
- L-Arginine + H+ → Agmatine + CO2 in the cytosol. Arginine decarboxylase (EC 4.1.1.19), encoded by TD01GL002969. Rhea 17641, 17642; KEGG R00566; MetaNetX MNXR95940.
- Agmatine + H2O → Putrescine + Urea in the cytosol. Agmatinase (EC 3.5.3.11), encoded by TD01GL003466. Rhea 13929, 13930; KEGG R01157; MetaNetX MNXR95554.
- L-Arginine + Succinyl-CoA → Coenzyme A + N2-Succinyl-L-arginine + H+ in the cytosol. Arginine succinyltransferase (EC 2.3.1.109), encoded by TD01GL002785 or TD01GL002786. Rhea 15185, 15186; KEGG R00832; MetaNetX MNXR96115.
- 2 H2O + N2-Succinyl-L-arginine + 2 H+ → 2 Ammonium + CO2 + N2-Succinyl-L-ornithine in the cytosol. Succinylarginine dihydrolase (EC 3.5.3.23), encoded by TD01GL002783. Rhea 19533, 19534; KEGG R04189; MetaNetX MNXR104239.
- 2-Oxoglutarate + N2-Succinyl-L-ornithine → N2-Succinyl-L-glutamate 5-semialdehyde + L-Glutamate in the cytosol. Succinylornithine transaminase (EC 2.6.1.81), encoded by TD01GL002787. Rhea 16953, 16954; KEGG R04217; MetaNetX MNXR104477.
- H2O + N2-Succinyl-L-glutamate 5-semialdehyde + Nicotinamide adenine dinucleotide → N2-Succinyl-L-glutamate + Nicotinamide adenine dinucleotide - reduced + 2 H+ in the cytosol. Succinylglutamic semialdehyde dehydrogenase (EC 1.2.1.71), encoded by TD01GL002784. Rhea 10812, 10813; KEGG R05049; MetaNetX MNXR104368.
- H2O + N2-Succinyl-L-glutamate → L-Glutamate + Succinate in the cytosol. Succinylglutamate desuccinylase (EC 3.5.1.96), encoded by TD01GL002679. Rhea 15169, 15170; KEGG R00411; MetaNetX MNXR104362.
- 2 ATP + Bicarbonate + H2O + L-Glutamine → 2 ADP + Carbamoyl phosphate + Phosphate + L-Glutamate + 2 H+ in the cytosol. Carbamoyl-phosphate synthase (glutamine-hydrolysing) (EC 6.3.5.5), encoded by TD01GL000350 and TD01GL000351. Rhea 18633, 18634; KEGG R00575; MetaNetX MNXR96485.
- H2O + L-Prolinylglycine → Glycine + L-Proline in the cytosol. Aminopeptidase (pro-gly), encoded by TD01GL000591 or TD01GL003160 or TD01GL002368. Rhea 28799, 28800; MetaNetX MNXR95829.
- L-Proline + Ubiquinone-8 → Ubiquinol-8 + 1-Pyrroline-5-carboxylate + H+ in the cytosol. Proline dehydrogenase (q8), encoded by TD01GL001349.
- 2 H2O + 1-Pyrroline-5-carboxylate + Nicotinamide adenine dinucleotide → L-Glutamate + Nicotinamide adenine dinucleotide - reduced + H+ in the cytosol. 1-pyrroline-5-carboxylate dehydrogenase (EC 1.2.1.88, 1.5.1.12), encoded by TD01GL001349 or TD01GL001351. Rhea 16417, 16418; KEGG R00707; MetaNetX MNXR102301.
- 1-Pyrroline-5-carboxylate + Nicotinamide adenine dinucleotide phosphate - reduced + 2 H+ → Nicotinamide adenine dinucleotide phosphate + L-Proline in the cytosol. Pyrroline-5-carboxylate reductase (EC 1.5.1.2), encoded by TD01GL000386. Rhea 14109, 14110; KEGG R01251; MetaNetX MNXR102302.

Genes: TD01GL001559, TD01GL002920, TD01GL003466, TD01GL002969, TD01GL003171, TD01GL002036, TD01GL003795, TD01GL003638, TD01GL003508, TD01GL003369, TD01GL002787, TD01GL002821, TD01GL002451, TD01GL003370, TD01GL002048, TD01GL002785, TD01GL002786, TD01GL002679, TD01GL000484, TD01GL000263, TD01GL001349, TD01GL001351, TD01GL000857, TD01GL003705, TD01GL000350, TD01GL000351, TD01GL000301, TD01GL001901, TD01GL000386, TD01GL001264, TD01GL002784, TD01GL000591, TD01GL003160, TD01GL002368, TD01GL002783, TD01GL002291, TD01GL000771, TD01GL002193